Gut microbiome atlas model msp_0123: Arginine and proline metabolism
Organism: Prevotella sp. CAG:520 (metagenomic species pangenome msp_0123)
16 reactions.
The model file names no subsystems; reactions are grouped by the subsystem or pathway that their identifiers have in BiGG, VMH, KEGG or MetaCyc, so a group may be only a fragment of its pathway.

- L-Arginine + H+ => CO2 + Agmatine in the cytosol. L-Arginine carboxy-lyase (EC 4.1.1.19), no gene assigned.
- H2O + Agmatine => Urea + Putrescine in the cytosol. Agmatine amidinohydrolase (EC 3.5.3.11), no gene assigned.
- Acetyl-CoA + Putrescine => CoA + H+ + N-Acetylputrescine in the cytosol. Acetyl-CoA:alkane-alpha,omega-diamine N-acetyltransferase (EC 2.3.1.57), no gene assigned.
- 2-Oxoglutarate + Putrescine <=> L-Glutamate + 4-Aminobutanal in the cytosol. putrescine:2-oxoglutarate aminotransferase (EC 2.6.1.29, 2.6.1.82), no gene assigned.
- 2-Oxoglutarate + N-Acetylornithine <=> L-Glutamate + 2-Acetamido-5-oxopentanoate in the cytosol. N2-Acetyl-L-ornithine:2-oxoglutarate aminotransferase (EC 2.6.1.11), no gene assigned.
- NADP + Phosphate + 2-Acetamido-5-oxopentanoate <=> NADPH + n-acetylglutamyl-phosphate in the cytosol. N-Acetyl-L-glutamate-5-semialdehyde:NADP+ 5-oxidoreductase (EC 1.2.1.38), no gene assigned.
- ATP + H+ + N-Acetyl-L-glutamate <=> ADP + n-acetylglutamyl-phosphate in the cytosol. ATP:N-acetyl-L-glutamate 5-phosphotransferase (EC 2.7.2.8), no gene assigned.
- H2O + NAD + 4-Aminobutanal => NADH + 2 H+ + GABA in the cytosol. 4-aminobutanal:NAD+ 1-oxidoreductase (EC 1.2.1.19, 1.2.1.3), no gene assigned.
- H2O + Agmatine => NH3 + N-Carbamoylputrescine in the cytosol. Agmatine iminohydrolase (EC 3.5.3.12), no gene assigned.
- H2O + 2 H+ + N-Carbamoylputrescine => CO2 + NH3 + Putrescine in the cytosol. N-Carbamoylputrescine amidohydrolase (EC 3.5.1.53), no gene assigned.
- NAD + L-Proline <=> NADH + H+ + 1-Pyrroline-5-carboxylate in the cytosol. L-Proline:NAD+ 5-oxidoreductase (EC 1.5.1.2), no gene assigned.
- NADP + L-Proline <=> NADPH + H+ + 1-Pyrroline-5-carboxylate in the cytosol. L-Proline:NADP+ 5-oxidoreductase (EC 1.5.1.2), no gene assigned.
- NAD + trans-4-Hydroxy-L-proline <=> NADH + H+ + 3-Hydroxy-L-1-pyrroline-5-carboxylate in the cytosol. trans-4-Hydroxy-L-proline:NAD+ 5-oxidoreductase (EC 1.5.1.2, 1.5.1.12), no gene assigned.
- NADP + trans-4-Hydroxy-L-proline <=> NADPH + H+ + 3-Hydroxy-L-1-pyrroline-5-carboxylate in the cytosol. trans-4-Hydroxy-L-proline:NADP+ 5-oxidoreductase (EC 1.5.1.2, 1.5.1.12), no gene assigned.
- NADP + Phosphate + L-Glutamate5-semialdehyde <=> NADPH + L-Glutamyl 5-phosphate in the cytosol. L-Glutamate-5-semialdehyde:NADP+ 5-oxidoreductase (phosphorylationg) (EC 1.2.1.41), no gene assigned.
- D-Aspartate + 4-Hydroxy-2-oxoglutarate <=> Oxaloacetate + 4-Hydroxy-L-glutamate in the cytosol. D-Aspartate:2-oxoglutarate aminotransferase (EC 2.6.1.21), no gene assigned.